# De Novo Triacylglycerol Biosynthesis TG(18:0/20:1(11Z)/20:3(5Z,8Z,11Z)) (SMP0089983, PW091003)

Organism: Rattus norvegicus
Category: Metabolic
Propagated by homology from PW019369

## Description
A triglyceride (TG, triacylglycerol, TAG, or triacylglyceride) is an ester derived from glycerol and three fatty acids. Triglycerides are the main constituents of body fat in humans and other animals, as well as vegetable fat. They are also present in the blood to enable the bidirectional transference of adipose fat and blood glucose from the liver, and are a major component of human skin oils (Wikipedia). De novo biosynthesis of triglycerides is also known as the phosphatidic acid pathway, and it is mainly associated with the liver and adipose tissue. All membrane-localized enzymes are coloured dark green in the image. First, dihydroxyacetone phosphate (or glycerone phosphate) from glycolysis is used by the cytosolic enzyme glycerol-3-phosphate dehydrogenase [NAD(+)] to synthesize sn-glycerol 3-phosphate. Second, the mitochondrial outer membrane enzyme glycerol-3-phosphate acyltransferase esterifies an acyl-group to the sn-1 position of sn-glycerol 3-phosphate to form 1-acyl-sn-glycerol 3-phosphate (lysophosphatidic acid or LPA). The next three steps are localized to the endoplasmic reticulum membrane. The enzyme 1-acyl-sn-glycerol-3-phosphate acyltransferase converts LPA into phosphatidic acid (1,2-diacyl-sn-glycerol 3-phosphate) by esterifying an acyl-group to the sn-2 position of the glycerol backbone. Next, magnesium-dependent phosphatidate phosphatase catalyzes the conversion of phosphatidic acid into diacylglycerol. Last, the enzyme diacylglycerol O-acyltransferase synthesizes triacylglycerol from diacylglycerol and a fatty acyl-CoA.

## Reactions
1. NADH + Dihydroxyacetone phosphate + Hydrogen Ion => NAD + Glycerol 3-phosphate; enzyme: Glycerol-3-phosphate dehydrogenase [NAD(+)], cytoplasmic (Gpd1l)
2. Stearoyl-CoA + Glycerol 3-phosphate => Coenzyme A + LPA(18:0/0:0); enzyme: Glycerol-3-phosphate acyltransferase 2, mitochondrial (Gpat2)
3. Transport: LPA(18:0/0:0) [Mitochondrial Outer Membrane] => LPA(18:0/0:0) [Endoplasmic Reticulum Membrane]
4. LPA(18:0/0:0) + Gondoyl-CoA => Coenzyme A + PA(18:0/20:1(11Z)); enzyme: 1-acylglycerol-3-phosphate O-acyltransferase 1
5. Water + PA(18:0/20:1(11Z)) => Phosphate + DG(18:0/20:1(11Z)/0:0); enzyme: Lipin 2
6. Meadoyl-CoA + DG(18:0/20:1(11Z)/0:0) => Coenzyme A + TG(18:0/20:1(11Z)/20:3(5Z,8Z,11Z)); enzyme: Diacylglycerol O-acyltransferase (Dgat1)

## Linked pathways
Glycolysis via Dihydroxyacetone phosphate

## Proteins
Glycerol-3-phosphate dehydrogenase [NAD(+)] (Gpd1l, D3ZAP9); Glycerol-3-phosphate acyltransferase 2, mitochondrial (Gpat2, D3ZI76); 1-acylglycerol-3-phosphate O-acyltransferase 1; Lipin 2; Diacylglycerol O-acyltransferase 1 (Dgat1, Q9ERM3)

## Metabolites
Coenzyme A; DG(18:0/20:1(11Z)/0:0); Dihydroxyacetone phosphate; Glycerol 3-phosphate; Gondoyl-CoA; Hydrogen Ion; LPA(18:0/0:0); Meadoyl-CoA; NAD; NADH; PA(18:0/20:1(11Z)); Phosphate; Stearoyl-CoA; TG(18:0/20:1(11Z)/20:3(5Z,8Z,11Z)); Water